A KEGG organism pathway
Organism: Heliomicrobium modesticaldum (Prokaryotes > Bacteria > Clostridia > Heliomicrobium)
Projected from a reference pathway through KEGG orthologs, so not all of it need apply to this organism.

[Reaction sequence 1]
Step 1: D-Fructose 6-phosphate => D-Glucosamine 6-phosphate. L-Glutamine + D-Fructose 6-phosphate <=> L-Glutamate + D-Glucosamine 6-phosphate (R00768, EC 2.6.1.16). Catalysed by glutamine---fructose-6-phosphate transaminase (isomerizing): glmS (HM1_1526).
Step 2: D-Glucosamine 6-phosphate => alpha-D-Glucosamine 1-phosphate. alpha-D-Glucosamine 1-phosphate <=> D-Glucosamine 6-phosphate (R02060, EC 5.4.2.10). Catalysed by phosphoglucosamine mutase: glmM (HM1_1525).
Step 3: alpha-D-Glucosamine 1-phosphate => N-Acetyl-alpha-D-glucosamine 1-phosphate. Acetyl-CoA + alpha-D-Glucosamine 1-phosphate <=> CoA + N-Acetyl-alpha-D-glucosamine 1-phosphate (R05332, EC 2.3.1.157). Catalysed by bifunctional UDP-N-acetylglucosamine pyrophosphorylase / glucosamine-1-phosphate N-acetyltransferase: glmU (HM1_0728).
Step 4: N-Acetyl-alpha-D-glucosamine 1-phosphate => UDP-N-acetyl-alpha-D-glucosamine. UTP + N-Acetyl-alpha-D-glucosamine 1-phosphate <=> Diphosphate + UDP-N-acetyl-alpha-D-glucosamine (R00416, EC 2.7.7.23). Catalysed by bifunctional UDP-N-acetylglucosamine pyrophosphorylase / glucosamine-1-phosphate N-acetyltransferase: glmU.
Step 5: UDP-N-acetyl-alpha-D-glucosamine => UDP-N-acetyl-3-(1-carboxyvinyl)-D-glucosamine. Phosphoenolpyruvate + UDP-N-acetyl-alpha-D-glucosamine <=> UDP-N-acetyl-3-(1-carboxyvinyl)-D-glucosamine + Orthophosphate (R00660, EC 2.5.1.7). Catalysed by UDP-N-acetylglucosamine 1-carboxyvinyltransferase: murA (HM1_0987), murA (HM1_1109), murA (HM1_2062).
Step 6: UDP-N-acetyl-3-(1-carboxyvinyl)-D-glucosamine => UDP-N-acetylmuramate. UDP-N-acetylmuramate + NAD+ <=> UDP-N-acetyl-3-(1-carboxyvinyl)-D-glucosamine + NADH + H+ (R03191, EC 1.3.1.98). Catalysed by UDP-N-acetylmuramate dehydrogenase: murB (HM1_2061). Alternatively: UDP-N-acetylmuramate + NADP+ <=> UDP-N-acetyl-3-(1-carboxyvinyl)-D-glucosamine + NADPH + H+ (R03192, EC 1.3.1.98). Catalysed by UDP-N-acetylmuramate dehydrogenase: murB.

[Reaction sequence 2]
Step 1: D-Mannose => D-Mannose 6-phosphate. ATP + D-Mannose <=> ADP + D-Mannose 6-phosphate (R01326, EC 2.7.1.1). Catalysed by hexokinase: HM1_0763.
Step 2: D-Mannose 6-phosphate <=> D-Mannose 1-phosphate (R01818, EC 5.4.2.8). Catalysed by phosphomannomutase: HM1_1241.
Step 3: D-Mannose 1-phosphate => GDP-mannose. GTP + D-Mannose 1-phosphate <=> Diphosphate + GDP-mannose (R00885, EC 2.7.7.13). Catalysed by mannose-1-phosphate guanylyltransferase: HM1_3137; mannose-1-phosphate guanylyltransferase / mannose-6-phosphate isomerase: algA (HM1_1237).

[Reaction sequence 3]
Step 1: UDP-glucose <=> UDP-alpha-D-galactose (R00291, EC 5.1.3.2). Catalysed by UDP-glucose 4-epimerase: galE (HM1_1054), HM1_1189.
Step 2: UDP-alpha-D-galactose <=> UDP-alpha-D-galactofuranose (R00505, EC 5.4.99.9). Catalysed by UDP-galactopyranose mutase: glf (HM1_1243).

[Reaction sequence 4 (genes listed for only part of it)]
Step 1: alpha-D-Glucose => alpha-D-Glucose 6-phosphate. ATP + alpha-D-Glucose <=> ADP + alpha-D-Glucose 6-phosphate (R01786, EC 2.7.1.1). Catalysed by hexokinase: HM1_0763.
Step 2: alpha-D-Glucose 6-phosphate => D-Glucose 1-phosphate. Reaction R00959. No gene is listed for this step.
Step 3: D-Glucose 1-phosphate => UDP-glucose. UTP + D-Glucose 1-phosphate <=> Diphosphate + UDP-glucose (R00289, EC 2.7.7.9). Catalysed by UTP--glucose-1-phosphate uridylyltransferase: galU (HM1_1115).

[Reaction sequence 5 (genes listed for only part of it)]
Step 1: Sedoheptulose 7-phosphate <=> D-glycero-alpha-D-manno-Heptose 7-phosphate (R09769, EC 5.3.1.28). Catalysed by D-sedoheptulose 7-phosphate isomerase: gmhA (HM1_1149).
Step 2: D-glycero-alpha-D-manno-Heptose 7-phosphate => D-glycero-alpha-D-manno-Heptose 1,7-bisphosphate. D-glycero-alpha-D-manno-Heptose 7-phosphate + ATP <=> D-glycero-alpha-D-manno-Heptose 1,7-bisphosphate + ADP (R09770, EC 2.7.1.168). Catalysed by D-glycero-alpha-D-manno-heptose-7-phosphate kinase: HM1_1146.
Step 3: D-glycero-alpha-D-manno-Heptose 1,7-bisphosphate => D-glycero-alpha-D-manno-Heptose 1-phosphate. Reaction R09771. No gene is listed for this step.
Step 4: D-glycero-alpha-D-manno-Heptose 1-phosphate => GDP-D-glycero-alpha-D-manno-heptose. Reaction R09772. No gene is listed for this step.

[Further reactions]
* Sedoheptulose 7-phosphate <=> D-glycero-beta-D-manno-Heptose 7-phosphate (R05645, EC 5.3.1.28). Catalysed by D-sedoheptulose 7-phosphate isomerase: gmhA.
* D-Fructose 6-phosphate <=> D-Mannose 6-phosphate. D-Mannose 6-phosphate <=> D-Fructose 6-phosphate (R00772, EC 5.3.1.8). Catalysed by mannose-1-phosphate guanylyltransferase / mannose-6-phosphate isomerase: algA.
* dTDP-4-dehydro-beta-L-rhamnose => dTDP-L-rhamnose. dTDP-L-rhamnose + NADP+ <=> dTDP-4-dehydro-beta-L-rhamnose + NADPH + H+ (R02777, EC 1.1.1.133). Catalysed by dTDP-4-dehydrorhamnose reductase: rfbD (HM1_1175).
* GDP-4-dehydro-6-deoxy-D-mannose => GDP-L-fucose. GDP-L-fucose + NADP+ <=> GDP-4-dehydro-6-deoxy-D-mannose + NADPH + H+ (R05692, EC 1.1.1.271). Catalysed by GDP-L-fucose synthase: HM1_1141.
* UDP-N-acetyl-alpha-D-glucosamine <=> UDP-N-acetyl-D-mannosamine (R00420, EC 5.1.3.14). Catalysed by UDP-N-acetylglucosamine 2-epimerase (non-hydrolysing): HM1_1094.
* alpha-D-Glucose 6-phosphate <=> D-Fructose 6-phosphate (R13199, EC 5.3.1.9). Catalysed by glucose-6-phosphate isomerase: pgi (HM1_1300).
* UDP-L-arabinose <=> UDP-L-arabinofuranose (R09009, EC 5.4.99.9). Catalysed by UDP-galactopyranose mutase: glf.
* D-Fructose => D-Fructose 6-phosphate. ATP + D-Fructose <=> ADP + D-Fructose 6-phosphate (R00760, EC 2.7.1.1). Catalysed by hexokinase: HM1_0763.
* D-Glucosamine => D-Glucosamine 6-phosphate. ATP + D-Glucosamine <=> ADP + D-Glucosamine 6-phosphate (R01961, EC 2.7.1.1). Catalysed by hexokinase: HM1_0763.

Name of this pathway: Biosynthesis of nucleotide sugars - Heliomicrobium modesticaldum
KEGG pathway hmo01250
Class: Pathway map

[Modules complete in this genome]
* UDP-GlcNAc biosynthesis, prokaryotes, Fru-6P => UDP-GlcNAc (M00909)
* UDP-MurNAc biosynthesis, Fru-6P => UDP-MurNAc (M00995)
* UDP-Galf biosynthesis, UDP-Glc => UDP-Galf (M01004)
* GDP-Man biosynthesis, Man => GDP-Man (M01015)
* GDP-Man biosynthesis, Fru-6P => GDP-Man (M01000)
